Gut microbiome atlas model msp_1034: Nitrotoluene degradation
Organism: Anaeroglobus geminatus (metagenomic species pangenome msp_1034)
3 reactions.
The model file names no subsystems; reactions are grouped by the subsystem or pathway that their identifiers have in BiGG, VMH, KEGG or MetaCyc, so a group may be only a fragment of its pathway.

1. rxn07804, EC 1.-.-.-
   2 NADPH + 2 H+ + Trinitrotoluene → H2O + 2 NADP + 4-Hydroxylamino-2,6-dinitrotoluene  (cytosol)

2. rxn07807, EC 1.-.-.-
   2 NADH + 2 H+ + Trinitrotoluene → H2O + 2 NAD + 4-Hydroxylamino-2,6-dinitrotoluene  (cytosol)

3. rxn07832, EC 1.-.-.-
   2 NADH + 2 H+ + Trinitrotoluene ⇌ H2O + 2 NAD + 2-Hydroxylamino-4,6-dinitrotoluene  (cytosol)